One subsystem of Model Exported from COBRA Toolbox (emilpaulitz/PCM), a genome-scale metabolic model of Arabidopsis thaliana: 8 reactions and 4 genes.

reaction | equation | compartment | EC | gene rule | PMID
beta-carotene 9-cis-all-trans isomerase | beta-Carotene <=> 9-cis-beta-Carotene | chloroplast | 5.2.1.14 | D27 [AT1G03055] | -
9-cis-beta-carotene:O2 oxidoreductase (9',10'-cleaving) | O2, oxygen + 9-cis-beta-Carotene <=> 9-cis-10'-Apo-beta-carotenal + beta-Ionone | chloroplast | 1.13.11.68 | CCD7 [AT2G44990] | -
9-cis-10'-apo-beta-carotenal:O2 oxidoreductase (14,15-cleaving, carlactone-forming) | 2 O2, oxygen + 9-cis-10'-Apo-beta-carotenal <=> Carlactone + (2E,4E,6E)-7-Hydroxy-4-methylhepta-2,4,6-trienal | chloroplast | 1.13.11.69 | CCD8 [AT4G32810] | -
R13560 | 3 O2, oxygen + 2 Carlactone <=> 2 H2O, water + 2 (11R)-Carlactonoic acid | chloroplast | 1.14.-.- | CYP711A1 [AT2G26170] | -
R13563 | O2, oxygen + 2 (11R)-Carlactonoic acid <=> 2 H2O, water + 2 5-Deoxystrigol | chloroplast | - | D27 [AT1G03055] | -
R08990 | O2, oxygen + 2 5-Deoxystrigol <=> 2 Strigol | chloroplast | 1.14.13.- | D27 [AT1G03055] | -
Strigol transporter | Strigol [chloroplast] => Strigol [cytosol] | several | - | - | -
Boundary reactions, chloroplast, leaves the system: (2E,4E,6E)-7-Hydroxy-4-methylhepta-2,4,6-trienal.

Subsystem: Strigol biosynthesis